Fatty acid elongation in an organism or community that the file does not name
Subsystem of complete metabolite info (LewisLabUCSD/celegans_reconciliation), a genome-scale metabolic model of an organism or community that the file does not name. It holds 30 reactions and 22 genes.

1. (S)-3-Hydroxyhexadecanoyl-CoA:NAD+ oxidoreductase
   L-Gulono-1,4-lactone [cytosol] + Naclys [cytosol] + 3-Oxohexadecanoyl-CoA [mitochondrion] <-> Sodium [cytosol] + (S)-3-Hydroxyhexadecanoyl-CoA [mitochondrion]
   Genes: (B0272.3 or F54C8.1 or ech-8) or (T08B2.7 or ech-1)

2. (S)-3-Hydroxyhexadecanoyl-CoA hydro-lyase
   (S)-3-Hydroxyhexadecanoyl-CoA [mitochondrion] <-> Carbonic acid [extracellular space] + Hexadecanoate (n-C16:0) [cytosol]
   Genes: (ech-6 or ech-7) or (T08B2.7 or ech-1) or ech-3

3. (S)-3-Hydroxytetradecanoyl-CoA hydro-lyase
   (S)-3-Hydroxytetradecanoyl-CoA [mitochondrion] <-> Carbonic acid [extracellular space] + tccar [mitochondrion]
   Genes: (ech-6 or ech-7) or (T08B2.7 or ech-1) or ech-3

4. (S)-3-Hydroxydodecanoyl-CoA hydro-lyase
   (S)-3-Hydroxydodecanoyl-CoA [mitochondrion] <-> Carbonic acid [extracellular space] + Trans-Dodec-2-enoyl-CoA [cytosol]
   Genes: (ech-6 or ech-7) or (T08B2.7 or ech-1) or ech-3

5. trans-Dodec-2-enoyl-CoA reductase
   L-Gulono-1,4-lactone [cytosol] + Nicotinamide adenine dinucleotide - reduced [mitochondrion] + Trans-Dodec-2-enoyl-CoA [cytosol] -> Nicotinamide adenine dinucleotide [nucleus] + Dodecanoyl-CoA (n-C12:0CoA) [cytosol]
   Genes: mecr-1 or Y48A6B.9

6. Lauroyl-CoA:acetyl-CoA C-acyltransferase
   Coenzyme A [extracellular space] + 3-Oxotetradecanoyl-CoA [mitochondrion] <-> Acetyl-CoA [mitochondrion] + Dodecanoyl-CoA (n-C12:0CoA) [cytosol]
   Genes: B0303.3 or F53A2.7

7. myristoyl-CoA:acetylCoA C-myristoyltransferase
   Coenzyme A [extracellular space] + 3-Oxohexadecanoyl-CoA [mitochondrion] <-> Acetyl-CoA [mitochondrion] + Thiocyanate [cytosol]
   Genes: B0303.3 or F53A2.7

8. Decanoyl-CoA:acetyl-CoA C-acyltransferase
   Coenzyme A [extracellular space] + 3-Oxododecanoyl-CoA [mitochondrion] <-> Acetyl-CoA [mitochondrion] + Decanoyl-CoA (n-C10:0CoA) [mitochondrion]
   Genes: B0303.3 or F53A2.7

9. Octanoyl-CoA:acetyl-CoA C-acyltransferase
   Coenzyme A [extracellular space] + 3-Oxodecanoyl-CoA [mitochondrion] <-> Acetyl-CoA [mitochondrion] + Oxaloacetate [nucleus]
   Genes: B0303.3 or F53A2.7

10. Hexanoyl-CoA:acetyl-CoA C-acyltransferase
   Coenzyme A [extracellular space] + 3-Oxooctanoyl-CoA [mitochondrion] <-> Acetyl-CoA [mitochondrion] + Hypoxanthine [cytosol]
   Genes: B0303.3 or F53A2.7

11. butanoyl-CoA:acetyl-CoA C-butanoyltransferase
   Coenzyme A [extracellular space] + 3-Oxohexanoyl-CoA [mitochondrion] <-> Acetyl-CoA [mitochondrion] + Butanoyl-CoA [cytosol]
   Genes: (B0303.3 or F53A2.7) or (T02G5.4 or T02G5.7 or kat-1)

12. (S)-Hydroxydecanoyl-CoA hydro-lyase
   (S)-3-Hydroxydecanoyl-CoA [mitochondrion] <-> Carbonic acid [extracellular space] + Trans-Dec-2-enoyl-CoA [cytosol]
   Genes: (ech-6 or ech-7) or (T08B2.7 or ech-1) or ech-3

13. trans-Dec-2-enoyl-CoA reductase
   L-Gulono-1,4-lactone [cytosol] + Nicotinamide adenine dinucleotide - reduced [mitochondrion] + Trans-Dec-2-enoyl-CoA [cytosol] -> Nicotinamide adenine dinucleotide [nucleus] + Decanoyl-CoA (n-C10:0CoA) [mitochondrion]
   Genes: mecr-1 or Y48A6B.9

14. (S)-Hydroxyoctanoyl-CoA hydro-lyase
   (S)-3-Hydroxyoctanoyl-CoA [mitochondrion] <-> Carbonic acid [extracellular space] + Superoxide anion [mitochondrion]
   Genes: (ech-6 or ech-7) or (T08B2.7 or ech-1) or ech-3

15. (S)-Hydroxyhexanoyl-CoA hydro-lyase
   (S)-3-Hydroxyhexanoyl-CoA [mitochondrion] <-> Carbonic acid [extracellular space] + Hydroxypyruvate [mitochondrion]
   Genes: (ech-6 or ech-7) or (T08B2.7 or ech-1) or ech-3

16. trans-Hex-2-enoyl-CoA reductase
   L-Gulono-1,4-lactone [cytosol] + Nicotinamide adenine dinucleotide - reduced [mitochondrion] + Hydroxypyruvate [mitochondrion] -> Nicotinamide adenine dinucleotide [nucleus] + Hypoxanthine [cytosol]
   Genes: mecr-1 or Y48A6B.9

17. trans-Oct-2-enoyl-CoA reductase
   L-Gulono-1,4-lactone [cytosol] + Nicotinamide adenine dinucleotide - reduced [mitochondrion] + Superoxide anion [mitochondrion] -> Nicotinamide adenine dinucleotide [nucleus] + Oxaloacetate [nucleus]
   Genes: mecr-1 or Y48A6B.9

18. trans-Tetradec-2-enoyl-CoA reductase
   L-Gulono-1,4-lactone [cytosol] + Nicotinamide adenine dinucleotide - reduced [mitochondrion] + tccar [mitochondrion] -> Nicotinamide adenine dinucleotide [nucleus] + Thiocyanate [cytosol]
   Genes: mecr-1 or Y48A6B.9

19. hexadecanoyl-CoA:NADP+ trans-2-oxidoreductase
   L-Gulono-1,4-lactone [cytosol] + Nicotinamide adenine dinucleotide - reduced [mitochondrion] + Hexadecanoate (n-C16:0) [cytosol] -> Nicotinamide adenine dinucleotide [nucleus] + Phosphate [cytosol]
   Genes: mecr-1 or Y48A6B.9

20. (S)-3-Hydroxytetradecanoyl-CoA:NAD+ oxidoreductase
   L-Gulono-1,4-lactone [cytosol] + Naclys [cytosol] + 3-Oxotetradecanoyl-CoA [mitochondrion] <-> Sodium [cytosol] + (S)-3-Hydroxytetradecanoyl-CoA [mitochondrion]
   Genes: (B0272.3 or F54C8.1 or ech-8 or ech-9 or hacd-1) or (T08B2.7 or ech-1)

21. (S)-3-hydroxydodecanoyl-CoA:NAD+ oxidoreductase
   L-Gulono-1,4-lactone [cytosol] + Naclys [cytosol] + 3-Oxododecanoyl-CoA [mitochondrion] <-> Sodium [cytosol] + (S)-3-Hydroxydodecanoyl-CoA [mitochondrion]
   Genes: (B0272.3 or F54C8.1 or ech-8 or ech-9 or hacd-1) or (T08B2.7 or ech-1)

22. (S)-hydroxydecanoyl-CoA:NAD+ oxidoreductase
   L-Gulono-1,4-lactone [cytosol] + Naclys [cytosol] + 3-Oxodecanoyl-CoA [mitochondrion] <-> Sodium [cytosol] + (S)-3-Hydroxydecanoyl-CoA [mitochondrion]
   Genes: (B0272.3 or F54C8.1 or ech-8 or ech-9 or hacd-1) or (T08B2.7 or ech-1)

23. (S)-hydroxyoctanoyl-CoA:NAD+ oxidoreductase
   L-Gulono-1,4-lactone [cytosol] + Naclys [cytosol] + 3-Oxooctanoyl-CoA [mitochondrion] <-> Sodium [cytosol] + (S)-3-Hydroxyoctanoyl-CoA [mitochondrion]
   Genes: (B0272.3 or F54C8.1 or ech-8 or ech-9 or hacd-1) or (T08B2.7 or ech-1)

24. (S)-hydroxyhexanoyl-CoA:NAD+ oxidoreductase
   L-Gulono-1,4-lactone [cytosol] + Naclys [cytosol] + 3-Oxohexanoyl-CoA [mitochondrion] <-> Sodium [cytosol] + (S)-3-Hydroxyhexanoyl-CoA [mitochondrion]
   Genes: (B0272.3 or F54C8.1 or ech-8 or ech-9 or hacd-1) or (T08B2.7 or ech-1)

25. very-long-chain 3-oxoacyl-CoA synthase
   Guanine [mitochondrion] + Phenylpyruvate [nucleus] + (alpha-D-Mannosyl)8-beta-D-mannosyl-diacetylchitobiosyldiphosphodolichol [cytosol] -> Carbon monoxide [extracellular space] + CO2 [nucleus] + 3oodcoa [cytosol]
   Genes: elo-1

26. very-long-chain 3-oxoacyl-CoA reductase
   Guanine [mitochondrion] + Nicotinamide adenine dinucleotide - reduced [cytosol] + 3oodcoa [cytosol] <-> Nicotinamide adenine dinucleotide [extracellular space] + (S)-3-Hydroxyoctadecanoyl-CoA [cytosol]
   Genes: let-767

27. 3-hydroxyacyl-CoA dehydratase 2
   (S)-3-Hydroxyoctadecanoyl-CoA <-> h_i + octa  (cytosol)
   Genes: hpo-8

28. Palmitoyl-CoA hydrolase
   h_i [cytosol] + Phenylpyruvate [nucleus] -> Guanine [mitochondrion] + CO2 [nucleus] + Bicarbonate [nucleus]
   Genes: ppt-1

29. very-long-chain enoyl-CoA reductase
   Guanine [mitochondrion] + Nicotinamide adenine dinucleotide - reduced [cytosol] + octa [cytosol] -> Nicotinamide adenine dinucleotide [extracellular space] + Squalene [cytosol]
   Genes: art-1

30. merged fatty acid elongation (C18 to C24)
   9 Guanine [mitochondrion] + 6 Nicotinamide adenine dinucleotide - reduced [cytosol] + Squalene [cytosol] + 3 (alpha-D-Mannosyl)8-beta-D-mannosyl-diacetylchitobiosyldiphosphodolichol [cytosol] -> 3 Carbon monoxide [extracellular space] + 3 h_i [cytosol] + 3 CO2 [nucleus] + 6 Nicotinamide adenine dinucleotide [extracellular space] + fa19c11crn [mitochondrion]
   Genes: elo-1 and let-767 and hpo-8 and art-1